Metabolic pathways - Ideonella dechloratans (part 6 of 8)
KEGG pathway idc01100
Organism: Ideonella dechloratans (Prokaryotes > Bacteria > Betaproteobacteria > Ideonella)
The steps and any description are KEGG's general ones. This genome's genes are matched to them by orthology.

Further reactions:
- 5-Carboxy-2-pentenoyl-CoA <=> (3S)-3-Hydroxyadipyl-CoA. 5-Carboxy-2-pentenoyl-CoA + H2O <=> (3S)-3-Hydroxyadipyl-CoA (R06942, EC 4.2.1.17). Catalysed by enoyl-CoA hydratase: LRM40_05235.
- (3S)-3-Hydroxyadipyl-CoA <=> 3-Oxoadipyl-CoA. (3S)-3-Hydroxyadipyl-CoA + NAD+ <=> 3-Oxoadipyl-CoA + NADH + H+ (R06941, EC 1.1.1.157). Catalysed by 3-hydroxybutyryl-CoA dehydrogenase: LRM40_17945.
- 3-Oxoadipyl-CoA <=> Succinyl-CoA. Succinyl-CoA + Acetyl-CoA <=> CoA + 3-Oxoadipyl-CoA (R00829, EC 2.3.1.16). Catalysed by acetyl-CoA acyltransferase: LRM40_04420.
- Coproporphyrin III <=> Fe-coproporphyrin III. Fe-coproporphyrin III + 2 H+ <=> Coproporphyrin III + Fe2+ (R11329, EC 4.99.1.9). Catalysed by protoporphyrin/coproporphyrin ferrochelatase: hemH.
- Pyruvate <=> L-Alanine. L-Alanine + 2-Oxoglutarate <=> Pyruvate + L-Glutamate (R00258, EC 2.6.1.2). Catalysed by alanine-synthesizing transaminase: LRM40_09945.
- N-Acetyl-L-citrulline <=> L-Citrulline. N-Acetyl-L-citrulline + H2O <=> Acetate + L-Citrulline (R09107, EC 3.5.1.16). Catalysed by acetylornithine deacetylase: argE.
- Anthraniloyl-CoA <=> 2-Methylquinolin-4-ol. Anthraniloyl-CoA + 2 Malonyl-CoA <=> 2-Methylquinolin-4-ol + 3 CO2 + 3 CoA (R12049, EC 2.3.1.-). Catalysed by acyl carrier protein: LRM40_00385, acpP (LRM40_05435).
- Indoleglycerol phosphate <=> Indole. Indoleglycerol phosphate <=> Indole + D-Glyceraldehyde 3-phosphate (R02340, EC 4.2.1.20). Catalysed by tryptophan synthase alpha chain: trpA; tryptophan synthase beta chain: trpB.
- Nitrogen <=> Ammonia. 16 ATP + Nitrogen + 8 Reduced ferredoxin + 8 H+ + 16 H2O <=> 16 Orthophosphate + 16 ADP + 8 Oxidized ferredoxin + 2 Ammonia + Hydrogen (R05185, EC 1.18.6.1). Catalysed by nitrogenase molybdenum-iron protein alpha chain: nifD (LRM40_03700); nitrogenase iron protein NifH: nifH (LRM40_03695); nitrogenase molybdenum-iron protein beta chain: nifK (LRM40_03705).
- Acetate <=> Acetyl-CoA. ATP + Acetate + CoA <=> AMP + Diphosphate + Acetyl-CoA (R00235, EC 6.2.1.1). Catalysed by acetyl-CoA synthetase: LRM40_09095, LRM40_09105, acs (LRM40_11440).
- 2-Aminomuconate semialdehyde <=> 2-Aminomuconate. 2-Aminomuconate semialdehyde + NAD+ + H2O <=> 2-Aminomuconate + H+ + NADH (R03889, EC 1.2.1.32). Catalysed by aminomuconate-semialdehyde/2-hydroxymuconate-6-semialdehyde dehydrogenase: LRM40_19560.
- 5,10-Methylenetetrahydrofolate <=> 5-Methyltetrahydrofolate. 5-Methyltetrahydrofolate + NAD+ <=> 5,10-Methylenetetrahydrofolate + NADH + H+ (R07168, EC 1.5.1.54). Catalysed by methylenetetrahydrofolate reductase (NADH): metF (LRM40_15020).
- Thiamin monophosphate <=> Thiamine. Thiamin monophosphate + H2O <=> Thiamine + Orthophosphate (R02135, EC 3.1.3.100). Catalysed by ribosome biogenesis GTPase / thiamine phosphate phosphatase: rsgA (LRM40_06315), rsgA (LRM40_12460).
- 5-Hydroxyisourate <=> 5-Hydroxy-2-oxo-4-ureido-2,5-dihydro-1H-imidazole-5-carboxylate. 5-Hydroxyisourate + H2O <=> 5-Hydroxy-2-oxo-4-ureido-2,5-dihydro-1H-imidazole-5-carboxylate (R06601, EC 3.5.2.17). Catalysed by 5-hydroxyisourate hydrolase: uraH (LRM40_13515).
- (S)-Allantoin <=> Allantoate. (S)-Allantoin + H2O <=> Allantoate (R02425, EC 3.5.2.5). Catalysed by allantoinase: puuE (LRM40_13525).
- Starch <=> Maltodextrin. Starch + n H2O <=> (n+1) Maltodextrin (R11261, EC 3.2.1.68). Catalysed by isoamylase: glgX (LRM40_05735).
- L-Threonine <=> 2-Oxobutanoate. L-Threonine <=> 2-Oxobutanoate + Ammonia (R00996, EC 4.3.1.19). Catalysed by threonine dehydratase: ilvA (LRM40_03850).
- S-Adenosyl-L-homocysteine <=> S-Ribosyl-L-homocysteine. S-Adenosyl-L-homocysteine + H2O <=> S-Ribosyl-L-homocysteine + Adenine (R00194, EC 3.2.2.9). Catalysed by adenosylhomocysteine nucleosidase: LRM40_13335, LRM40_17670.
- 7,8-Dihydroneopterin 3'-triphosphate <=> 6-Pyruvoyltetrahydropterin. 7,8-Dihydroneopterin 3'-triphosphate <=> 6-Pyruvoyltetrahydropterin + Triphosphate (R04286, EC 4.2.3.12). Catalysed by 6-pyruvoyltetrahydropterin/6-carboxytetrahydropterin synthase: LRM40_15850.
- Ammonia <=> L-Glutamine. ATP + L-Glutamate + Ammonia <=> ADP + Orthophosphate + L-Glutamine (R00253, EC 6.3.1.2). Catalysed by glutamine synthetase: LRM40_07090, LRM40_07240, LRM40_07550, LRM40_09575, glnT (LRM40_09615).
- (2R)-3-Sulfolactate <=> 3-Sulfopyruvate. (2R)-3-Sulfolactate + NAD+ <=> 3-Sulfopyruvate + NADH + H+ (R07136, EC 1.1.1.37). Catalysed by malate dehydrogenase: LRM40_07885.
- L-Arginine <=> L-Ornithine + Urea. L-Arginine + H2O <=> L-Ornithine + Urea (R00551, EC 3.5.3.1). Catalysed by arginase: rocF (LRM40_12795).
- Propanoyl-CoA <=> Propenoyl-CoA. Electron-transferring flavoprotein + Propanoyl-CoA <=> Reduced electron-transferring flavoprotein + Propenoyl-CoA (R04432, EC 1.3.8.1). Catalysed by butyryl-CoA dehydrogenase: LRM40_03005.
- 3-Oxopropanoate <=> Acetyl-CoA. 3-Oxopropanoate + CoA + NAD+ <=> Acetyl-CoA + CO2 + NADH + H+ (R00705, EC 1.2.1.18, 1.2.1.27). Catalysed by malonate-semialdehyde dehydrogenase (acetylating) / methylmalonate-semialdehyde dehydrogenase: LRM40_01195.
- 3-Oxopropanoate <=> Acetyl-CoA. 3-Oxopropanoate + CoA + NADP+ <=> Acetyl-CoA + CO2 + NADPH + H+ (R00706, EC 1.2.1.18). Catalysed by malonate-semialdehyde dehydrogenase (acetylating) / methylmalonate-semialdehyde dehydrogenase: LRM40_01195.
- Reduced FMN <=> FMN. Reduced FMN + NAD+ <=> FMN + NADH + H+ (R05705, EC 1.5.1.36). Catalysed by 4-hydroxyphenylacetate 3-hydroxylase, reductase component: LRM40_09910.
- Acetoacetate <=> (R)-3-Hydroxybutanoate. (R)-3-Hydroxybutanoate + NAD+ <=> Acetoacetate + NADH + H+ (R01361, EC 1.1.1.30). Catalysed by 3-hydroxybutyrate dehydrogenase: LRM40_10750.
- L-Arginine <=> N2-Succinyl-L-arginine. Succinyl-CoA + L-Arginine <=> CoA + N2-Succinyl-L-arginine (R00832, EC 2.3.1.109). Catalysed by arginine N-succinyltransferase: LRM40_15755, LRM40_15760.
- L-Serine <=> Pyruvate. L-Serine <=> Pyruvate + Ammonia (R00220, EC 4.3.1.17, 4.3.1.19). Catalysed by L-serine dehydratase: LRM40_10075; threonine dehydratase: ilvA.
- 8-Amino-7-(carboxyamino)nonanoate <=> Dethiobiotin. 8-Amino-7-(carboxyamino)nonanoate + ATP <=> Dethiobiotin + ADP + Orthophosphate (R12934, EC 6.3.3.3). Catalysed by dethiobiotin synthetase: bioD.
- 1D-myo-Inositol 3-phosphate <=> myo-Inositol. 1D-myo-Inositol 3-phosphate + H2O <=> myo-Inositol + Orthophosphate (R01187, EC 3.1.3.25). Catalysed by myo-inositol-1(or 4)-monophosphatase: LRM40_11585.
- UDP-alpha-D-galactose <=> UDP-glucose. UDP-glucose <=> UDP-alpha-D-galactose (R00291, EC 5.1.3.2). Catalysed by UDP-glucose 4-epimerase: galE (LRM40_05830).
- 1-Acyl-sn-glycerol 3-phosphate <=> Phosphatidate. Phosphatidate + CoA <=> 1-Acyl-sn-glycerol 3-phosphate + Acyl-CoA (R02241, EC 2.3.1.51). Catalysed by 1-acyl-sn-glycerol-3-phosphate acyltransferase: LRM40_02965, LRM40_13760.
- (S)-1-Pyrroline-5-carboxylate <=> L-Proline. L-Proline + NAD+ <=> (S)-1-Pyrroline-5-carboxylate + NADH + H+ (R01248, EC 1.5.1.2). Catalysed by pyrroline-5-carboxylate reductase: proC.
- 4-Amino-5-hydroxymethyl-2-methylpyrimidine <=> 4-Amino-2-methyl-5-(phosphooxymethyl)pyrimidine. ATP + 4-Amino-5-hydroxymethyl-2-methylpyrimidine <=> ADP + 4-Amino-2-methyl-5-(phosphooxymethyl)pyrimidine (R03471, EC 2.7.1.49). Catalysed by hydroxymethylpyrimidine/phosphomethylpyrimidine kinase: LRM40_13830.
- UDP-N-acetyl-D-galactosamine <=> UDP-N-acetyl-D-galactosaminuronic acid. UDP-N-acetyl-D-galactosamine + 2 NAD+ + H2O <=> UDP-N-acetyl-D-galactosaminuronic acid + 2 NADH + 2 H+ (R06894, EC 1.1.1.-). Catalysed by UDP-N-acetyl-D-glucosamine/UDP-N-acetyl-D-galactosamine dehydrogenase: LRM40_05255.
- 4-Aminobutanoate <=> Succinate semialdehyde. 4-Aminobutanoate + 2-Oxoglutarate <=> Succinate semialdehyde + L-Glutamate (R01648, EC 2.6.1.19). Catalysed by 5-aminovalerate/4-aminobutyrate aminotransferase: gabT.
- Succinate semialdehyde <=> Succinate. Succinate semialdehyde + NAD+ + H2O <=> Succinate + NADH + H+ (R00713, EC 1.2.1.16). Catalysed by succinate-semialdehyde dehydrogenase / glutarate-semialdehyde dehydrogenase: LRM40_08230.
- Succinate semialdehyde <=> Succinate. Succinate semialdehyde + NADP+ + H2O <=> Succinate + NADPH + H+ (R00714, EC 1.2.1.16, 1.2.1.79). Catalysed by succinate-semialdehyde dehydrogenase / glutarate-semialdehyde dehydrogenase: LRM40_08230.
- Prephenate <=> L-Arogenate. Oxaloacetate + L-Arogenate <=> L-Aspartate + Prephenate (R01731, EC 2.6.1.57). Catalysed by aromatic-amino-acid transaminase: LRM40_01415, LRM40_10380.
- p-Cymene <=> p-Cumic alcohol. p-Cymene + Oxygen + 2 Reduced ferredoxin + 2 H+ <=> p-Cumic alcohol + 2 Oxidized ferredoxin + H2O (R05266, EC 1.14.15.25). Catalysed by p-cymene methyl-monooxygenase electron transfer component: LRM40_19635.
- Toluene <=> Benzyl alcohol. Benzyl alcohol + 2 Oxidized ferredoxin + H2O <=> Toluene + Oxygen + 2 Reduced ferredoxin + 2 H+ (R02550, EC 1.14.13.-). Catalysed by toluene monooxygenase system protein A: LRM40_19610; toluene monooxygenase system protein B: LRM40_19615; toluene monooxygenase system ferredoxin subunit: LRM40_19620, LRM40_20510; toluene monooxygenase system protein D: LRM40_19625; toluene monooxygenase system protein E: LRM40_19630.
- dTDP-3-amino-3,6-dideoxy-D-glucose <=> dTDP-D-mycaminose. dTDP-3-amino-3,6-dideoxy-D-glucose + 2 S-Adenosyl-L-methionine <=> dTDP-D-mycaminose + 2 S-Adenosyl-L-homocysteine + 2 H+ (R06439, EC 2.1.1.235). Catalysed by dTDP-3-amino-3,6-dideoxy-alpha-D-glucopyranose N,N-dimethyltransferase: LRM40_02210.
- L-Arogenate <=> L-Phenylalanine. L-Arogenate <=> L-Phenylalanine + H2O + CO2 (R00691, EC 4.2.1.51). Catalysed by chorismate mutase / prephenate dehydratase: pheA.
- 6-Dehydro-D-glucose <=> D-Glucose. D-Glucose + NADP+ <=> 6-Dehydro-D-glucose + NADPH + H+ (R12997, EC 1.1.1.432). Catalysed by 6-dehydroglucose reductase: LRM40_18760.
- Starch <=> D-Glucose 1-phosphate. Starch + Orthophosphate <=> Amylose + D-Glucose 1-phosphate (R02111, EC 2.4.1.1). Catalysed by glycogen phosphorylase: LRM40_05750, LRM40_18245; 4-alpha-glucanotransferase: malQ (LRM40_18255).
- Thiosulfate <=> Tetrathionate. 2 Thiosulfate + 2 Ferricytochrome c <=> Tetrathionate + 2 Ferrocytochrome c (R00029, EC 1.8.2.2). Catalysed by thiosulfate dehydrogenase: LRM40_08670, LRM40_20125.
- Hexadecanoic acid <=> Palmitoyl-CoA. ATP + Hexadecanoic acid + CoA <=> AMP + Palmitoyl-CoA + Diphosphate (R01280, EC 6.2.1.3). Catalysed by long-chain-fatty-acid---CoA ligase: LRM40_01275, LRM40_02800, LRM40_17675.
- Ubiquinone + NADH + H+ => Ubiquinol + NAD+. Ubiquinone + NADH + H+ + 4 H+ <=> Ubiquinol + NAD+ + 4 H+ (R11945, EC 7.1.1.2). Catalysed by NADH-quinone oxidoreductase subunit A: LRM40_10280; NADH-quinone oxidoreductase subunit B: LRM40_10275; NADH-quinone oxidoreductase subunit C: LRM40_10270; NADH-quinone oxidoreductase subunit D: LRM40_10265; NADH-quinone oxidoreductase subunit E: LRM40_10260; NADH-quinone oxidoreductase subunit F: nuoF (LRM40_10255); NADH-quinone oxidoreductase subunit G: nuoG (LRM40_10250); NADH-quinone oxidoreductase subunit H: nuoH (LRM40_10245); NADH-quinone oxidoreductase subunit I: nuoI (LRM40_10240); NADH-quinone oxidoreductase subunit J: LRM40_10235; NADH-quinone oxidoreductase subunit K: nuoK (LRM40_10230); NADH-quinone oxidoreductase subunit L: nuoL (LRM40_10225); NADH-quinone oxidoreductase subunit M: LRM40_10220; NADH-quinone oxidoreductase subunit N: nuoN (LRM40_10215).
- D-Ribose 5-phosphate <=> 5-Phospho-alpha-D-ribose 1-diphosphate. ATP + D-Ribose 5-phosphate <=> AMP + 5-Phospho-alpha-D-ribose 1-diphosphate (R01049, EC 2.7.6.1). Catalysed by ribose-phosphate pyrophosphokinase: LRM40_04155, LRM40_11395.
- Thiosulfate <=> Sulfate. Thiosulfate + 5 H2O + 8 Ferricytochrome c <=> 2 Sulfate + 8 Ferrocytochrome c + 10 H+ (R10151). Catalysed by L-cysteine S-thiosulfotransferase: soxA (LRM40_06610); L-cysteine S-thiosulfotransferase: soxX (LRM40_06615); S-sulfosulfanyl-L-cysteine sulfohydrolase: soxB (LRM40_06620); sulfane dehydrogenase subunit SoxC: soxC (LRM40_06590); sulfur-oxidizing protein SoxY: soxY (LRM40_06600); sulfur-oxidizing protein SoxZ: soxZ (LRM40_06605); S-disulfanyl-L-cysteine oxidoreductase SoxD: LRM40_06595.
- Hydrogen sulfide <=> Sulfur. Hydrogen sulfide + 2 Ferricytochrome c <=> Sulfur + 2 Ferrocytochrome c + 2 H+ (R09499, EC 1.8.2.3). Catalysed by sulfide dehydrogenase [flavocytochrome c] flavoprotein chain: LRM40_06665.
- 2-Oxoadipate <=> Glutaryl-CoA. 2-Oxoadipate + CoA + NAD+ <=> Glutaryl-CoA + CO2 + NADH + H+ (R01933, EC 1.2.1.-). Catalysed by dihydrolipoyl dehydrogenase: lpdA; 2-oxoglutarate dehydrogenase E2 component (dihydrolipoamide succinyltransferase): odhB.
- Malonyl-[acyl-carrier protein] + Hexadecanoyl-[acp] <=> 3-Oxostearoyl-[acp]. Hexadecanoyl-[acp] + Malonyl-[acyl-carrier protein] <=> 3-Oxostearoyl-[acp] + Acyl-carrier protein + CO2 (R07762, EC 2.3.1.179). Catalysed by 3-oxoacyl-[acyl-carrier-protein] synthase II: fabF.
- 3-Oxostearoyl-[acp] <=> (3R)-3-Hydroxyoctadecanoyl-[acyl-carrier protein]. 3-Oxostearoyl-[acp] + NADPH + H+ <=> (3R)-3-Hydroxyoctadecanoyl-[acyl-carrier protein] + NADP+ (R07763, EC 1.1.1.100). Catalysed by 3-oxoacyl-[acyl-carrier protein] reductase: fabG, LRM40_14700, LRM40_17885, LRM40_18540.
- (3R)-3-Hydroxyoctadecanoyl-[acyl-carrier protein] <=> (2E)-Octadecenoyl-[acp]. (3R)-3-Hydroxyoctadecanoyl-[acyl-carrier protein] <=> (2E)-Octadecenoyl-[acp] + H2O (R07764, EC 2.3.1.-, 4.2.1.-). Catalysed by 3-hydroxyacyl-[acyl-carrier-protein] dehydratase: fabZ.
- (2E)-Octadecenoyl-[acp] <=> Octadecanoyl-[acyl-carrier protein]. (2E)-Octadecenoyl-[acp] + NADH + H+ <=> Octadecanoyl-[acyl-carrier protein] + NAD+ (R07765, EC 1.3.1.9). Catalysed by enoyl-[acyl-carrier protein] reductase I: fabI.
- Retinol <=> Retinal. Retinol + NAD+ <=> Retinal + NADH + H+ (R02124, EC 1.1.1.1). Catalysed by S-(hydroxymethyl)glutathione dehydrogenase / alcohol dehydrogenase: LRM40_18870; alcohol dehydrogenase, propanol-preferring: LRM40_03835.
- CoA <=> Acyl-carrier protein. CoA + Apo-[acyl-carrier protein] <=> Adenosine 3',5'-bisphosphate + Acyl-carrier protein (R01625, EC 2.7.8.7). Catalysed by holo-[acyl-carrier protein] synthase: acpS (LRM40_05500).
- Acetoacetyl-CoA <=> Acetoacetate. Succinyl-CoA + Acetoacetate <=> Succinate + Acetoacetyl-CoA (R00410, EC 2.8.3.5). Catalysed by 3-oxoacid CoA-transferase subunit A: LRM40_08555; 3-oxoacid CoA-transferase subunit B: LRM40_08560.
- Acetoacetyl-CoA <=> (S)-3-Hydroxybutanoyl-CoA. (S)-3-Hydroxybutanoyl-CoA + NADP+ <=> Acetoacetyl-CoA + NADPH + H+ (R01976, EC 1.1.1.157). Catalysed by 3-hydroxybutyryl-CoA dehydrogenase: LRM40_17945.
- (R)-3-Hydroxybutanoyl-CoA <=> Poly-beta-hydroxybutyrate. n (R)-3-Hydroxybutanoyl-CoA <=> Poly-beta-hydroxybutyrate + n CoA (R04254, EC 2.3.1.304). Catalysed by poly[(R)-3-hydroxyalkanoate] polymerase subunit PhaC: phaC (LRM40_09250), LRM40_16975.
- Poly-beta-hydroxybutyrate <=> (R)-3-((R)-3-Hydroxybutanoyloxy)butanoate. Poly-beta-hydroxybutyrate + H2O <=> Poly[(R)-3-hydroxybutanoate]x + (R)-3-((R)-3-Hydroxybutanoyloxy)butanoate (R05118, EC 3.1.1.75). Catalysed by poly(3-hydroxybutyrate) depolymerase: phaZ (LRM40_10390).
- (R)-3-((R)-3-Hydroxybutanoyloxy)butanoate <=> (R)-3-Hydroxybutanoate. (R)-3-((R)-3-Hydroxybutanoyloxy)butanoate + H2O <=> 2 (R)-3-Hydroxybutanoate (R00048, EC 3.1.1.22). Catalysed by hydroxybutyrate-dimer hydrolase: LRM40_14315.
- 3-Oxopropanoate <=> beta-Alanine. L-Alanine + 3-Oxopropanoate <=> Pyruvate + beta-Alanine (R00907, EC 2.6.1.18). Catalysed by beta-alanine--pyruvate transaminase: LRM40_04525.
- Propanoyl-CoA <=> Propanoyl phosphate. Propanoyl-CoA + Orthophosphate <=> Propanoyl phosphate + CoA (R00921, EC 2.3.1.8). Catalysed by phosphate acetyltransferase: LRM40_16960.
- Propanoyl-CoA <=> 2-Methylacetoacetyl-CoA. Propanoyl-CoA + Acetyl-CoA <=> CoA + 2-Methylacetoacetyl-CoA (R00927, EC 2.3.1.16). Catalysed by acetyl-CoA acyltransferase: LRM40_04420.
- 2,5-Dichloro-4-oxohex-2-enedioate <=> 2,5-Dichloro-carboxymethylenebut-2-en-4-olide. 2,5-Dichloro-carboxymethylenebut-2-en-4-olide + H2O <=> 2,5-Dichloro-4-oxohex-2-enedioate (R06835, EC 3.1.1.45). Catalysed by carboxymethylenebutenolidase: LRM40_06705, LRM40_14275.
- L-Glutamate <=> L-Glutamine. L-Glutamine + H2O <=> L-Glutamate + Ammonia (R00256, EC 3.5.1.2, 6.3.5.5). Catalysed by glutaminase: LRM40_07225; carbamoyl-phosphate synthase large subunit: carB; carbamoyl-phosphate synthase small subunit: carA.
- L-Glutamate <=> D-Glutamate (R00260, EC 5.1.1.3). Catalysed by glutamate racemase: murI (LRM40_11205).
- 2-Oxoglutarate <=> L-Glutamate. 2 L-Glutamate + NADP+ <=> L-Glutamine + 2-Oxoglutarate + NADPH + H+ (R00114, EC 1.4.1.13). Catalysed by glutamate synthase (NADPH) large chain: LRM40_03930; glutamate synthase (NADPH) small chain: LRM40_03935.
- L-Glutamate <=> (S)-1-Pyrroline-5-carboxylate. (S)-1-Pyrroline-5-carboxylate + NAD+ + 2 H2O <=> L-Glutamate + NADH + H+ (R00707, EC 1.2.1.88). Catalysed by RHH-type transcriptional regulator, proline utilization regulon repressor / proline dehydrogenase / delta 1-pyrroline-5-carboxylate dehydrogenase: LRM40_00830.
- 2-Oxoglutarate <=> L-Glutamate. L-Glutamate + NAD+ + H2O <=> 2-Oxoglutarate + Ammonia + NADH + H+ (R00243, EC 1.4.1.3). Catalysed by glutamate dehydrogenase (NAD(P)+): LRM40_00880.
- Glyoxylate <=> Glycolate. Glycolate + NADP+ <=> Glyoxylate + NADPH + H+ (R00465, EC 1.1.1.79). Catalysed by glyoxylate/hydroxypyruvate/2-ketogluconate reductase: LRM40_09175.
- L-erythro-4-Hydroxyglutamate <=> L-1-Pyrroline-3-hydroxy-5-carboxylate. L-1-Pyrroline-3-hydroxy-5-carboxylate + NAD+ + 2 H2O <=> L-erythro-4-Hydroxyglutamate + NADH + H+ (R04444, EC 1.2.1.88). Catalysed by RHH-type transcriptional regulator, proline utilization regulon repressor / proline dehydrogenase / delta 1-pyrroline-5-carboxylate dehydrogenase: LRM40_00830.
- L-erythro-4-Hydroxyglutamate <=> L-1-Pyrroline-3-hydroxy-5-carboxylate. L-1-Pyrroline-3-hydroxy-5-carboxylate + NADP+ + 2 H2O <=> L-erythro-4-Hydroxyglutamate + NADPH + H+ (R04445, EC 1.2.1.88). Catalysed by RHH-type transcriptional regulator, proline utilization regulon repressor / proline dehydrogenase / delta 1-pyrroline-5-carboxylate dehydrogenase: LRM40_00830.
- L-erythro-4-Hydroxyglutamate <=> L-4-Hydroxyglutamate semialdehyde. L-erythro-4-Hydroxyglutamate + NADH + H+ <=> L-4-Hydroxyglutamate semialdehyde + NAD+ + H2O (R05051, EC 1.2.1.88). Catalysed by RHH-type transcriptional regulator, proline utilization regulon repressor / proline dehydrogenase / delta 1-pyrroline-5-carboxylate dehydrogenase: LRM40_00830.
- (4R)-4-Hydroxy-2-oxoglutarate <=> L-erythro-4-Hydroxyglutamate. D-Aspartate + (4R)-4-Hydroxy-2-oxoglutarate <=> Oxaloacetate + L-erythro-4-Hydroxyglutamate (R05053, EC 2.6.1.21). Catalysed by D-alanine transaminase: LRM40_02420.
- Glyoxylate <=> Glycolate. Glycolate + Acceptor <=> Glyoxylate + Reduced acceptor (R00476, EC 1.1.99.14). Catalysed by glycolate dehydrogenase FAD-linked subunit: LRM40_15895; glycolate dehydrogenase FAD-binding subunit: glcE; glycolate dehydrogenase iron-sulfur subunit: glcF.
- Glycine <=> L-2-Amino-3-oxobutanoic acid. Acetyl-CoA + Glycine <=> CoA + L-2-Amino-3-oxobutanoic acid (R00371, EC 2.3.1.29). Catalysed by glycine C-acetyltransferase: kbl (LRM40_10175).
- Glycine <=> L-Threonine. L-Threonine <=> Glycine + Acetaldehyde (R00751, EC 4.1.2.48). Catalysed by threonine aldolase: ltaE (LRM40_15595).
- Pyruvate <=> (S)-Lactate. (S)-Lactate + 2 Ferricytochrome c <=> Pyruvate + 2 Ferrocytochrome c + 2 H+ (R00196, EC 1.1.2.3). Catalysed by L-lactate dehydrogenase (cytochrome): LRM40_06885.
- Acetate <=> Acetyl adenylate. ATP + Acetate <=> Diphosphate + Acetyl adenylate (R00316, EC 6.2.1.1). Catalysed by acetyl-CoA synthetase: LRM40_09095, LRM40_09105, acs.
- Acetyl adenylate <=> Acetyl-CoA. Acetyl adenylate + CoA <=> AMP + Acetyl-CoA (R00236, EC 6.2.1.1). Catalysed by acetyl-CoA synthetase: LRM40_09095, LRM40_09105, acs.
- Acetaldehyde <=> Acetate. Acetaldehyde + NADP+ + H2O <=> Acetate + NADPH + H+ (R00711, EC 1.2.1.-). Catalysed by aldehyde dehydrogenase: LRM40_07815.
- Acetaldehyde <=> Phosphonoacetaldehyde. Phosphonoacetaldehyde + H2O <=> Acetaldehyde + Orthophosphate (R00747, EC 3.11.1.1). Catalysed by phosphonoacetaldehyde hydrolase: LRM40_02330.
- Pyruvate <=> Acetyl-CoA. Pyruvate + CoA + NAD+ <=> Acetyl-CoA + CO2 + NADH + H+ (R00209, EC 1.2.1.104). Catalysed by pyruvate dehydrogenase E1 component: aceE (LRM40_09210); dihydrolipoyl dehydrogenase: lpdA; pyruvate dehydrogenase E2 component (dihydrolipoyllysine-residue acetyltransferase): aceF (LRM40_09215).
- Pyruvate <=> L-Cysteine. L-Cysteine + H2O <=> Hydrogen sulfide + Pyruvate + Ammonia (R00782, EC 4.4.1.13). Catalysed by cysteine-S-conjugate beta-lyase: LRM40_10710.
- L-Cystine <=> Thiocysteine. L-Cystine + H2O <=> Pyruvate + Ammonia + Thiocysteine (R02408, EC 4.4.1.13). Catalysed by cysteine-S-conjugate beta-lyase: LRM40_10710.
- Pyruvate <=> D-Alanine. D-Alanine + 2-Oxoglutarate <=> Pyruvate + D-Glutamate (R01148, EC 2.6.1.21). Catalysed by D-alanine transaminase: LRM40_02420.
- D-Alanine <=> D-Alanyl-D-alanine. ATP + 2 D-Alanine <=> ADP + Orthophosphate + D-Alanyl-D-alanine (R01150, EC 6.3.2.4). Catalysed by D-alanine-D-alanine ligase: LRM40_04730.
- Pyruvate <=> D-Alanine. D-Amino acid + Pyruvate <=> 2-Oxo acid + D-Alanine (R01344, EC 2.6.1.21). Catalysed by D-alanine transaminase: LRM40_02420.
- Pyruvate <=> Mercaptopyruvate. Mercaptopyruvate + Thioredoxin <=> Hydrogen sulfide + Pyruvate + Thioredoxin disulfide (R03105, EC 2.8.1.2). Catalysed by thiosulfate/3-mercaptopyruvate sulfurtransferase: LRM40_04240, LRM40_06715.
- L-Cysteine + [Enzyme]-cysteine <=> [Enzyme]-S-sulfanylcysteine. [Enzyme]-cysteine + L-Cysteine <=> [Enzyme]-S-sulfanylcysteine + L-Alanine (R07460, EC 2.8.1.7). Catalysed by cysteine desulfurase: LRM40_03200, LRM40_03315, LRM40_10360, LRM40_14810.
- Phosphoenolpyruvate <=> Pyruvate. Nucleoside triphosphate + Pyruvate <=> NDP + Phosphoenolpyruvate (R02320, EC 2.7.1.40). Catalysed by pyruvate kinase: pyk.
- Oxaloacetate <=> L-Aspartate. L-Aspartate + H2O + Oxygen <=> Oxaloacetate + Ammonia + Hydrogen peroxide (R00357, EC 1.4.3.16). Catalysed by L-aspartate oxidase: nadB.
- 2-Oxoglutarate <=> Succinyl-CoA. 2-Oxoglutarate + CoA + NAD+ <=> Succinyl-CoA + CO2 + NADH + H+ (R08549, EC 1.2.1.105). Catalysed by 2-oxoglutarate dehydrogenase E1 component: LRM40_11185; dihydrolipoyl dehydrogenase: lpdA; 2-oxoglutarate dehydrogenase E2 component (dihydrolipoamide succinyltransferase): odhB.
- D-Glutamate <=> D-Glutamine. D-Glutamine + H2O <=> D-Glutamate + Ammonia (R01579, EC 3.5.1.2). Catalysed by glutaminase: LRM40_07225.
- 2-Hydroxy-2,4-pentadienoate <=> 2-Hydroxy-6-oxoocta-2,4,7-trienoate. 2-Hydroxy-6-oxoocta-2,4,7-trienoate + H2O <=> 2-Hydroxy-2,4-pentadienoate + Acrylic acid (R05362, EC 3.7.1.9). Catalysed by 2-hydroxymuconate-semialdehyde hydrolase: LRM40_19565.
- 2-Hydroxy-6-oxoocta-2,4,7-trienoate <=> 3-Vinylcatechol. 3-Vinylcatechol + Oxygen <=> 2-Hydroxy-6-oxoocta-2,4,7-trienoate (R05404, EC 1.13.11.2). Catalysed by catechol 2,3-dioxygenase: LRM40_19545.
- 2-Methylpropanoyl-CoA <=> 2-Methylprop-2-enoyl-CoA. 2-Methylpropanoyl-CoA + Acceptor <=> 2-Methylprop-2-enoyl-CoA + Reduced acceptor (R02661, EC 1.3.8.1, 1.3.8.7). Catalysed by butyryl-CoA dehydrogenase: LRM40_03005; acyl-CoA dehydrogenase: LRM40_21240.
- 2-Methylprop-2-enoyl-CoA <=> (S)-3-Hydroxyisobutyryl-CoA. 2-Methylprop-2-enoyl-CoA + H2O <=> (S)-3-Hydroxyisobutyryl-CoA (R04224, EC 4.2.1.17). Catalysed by enoyl-CoA hydratase: LRM40_05235.
- (S)-3-Hydroxyisobutyrate <=> (S)-Methylmalonate semialdehyde. (S)-3-Hydroxyisobutyrate + NAD+ <=> (S)-Methylmalonate semialdehyde + NADH + H+ (R05066, EC 1.1.1.31). Catalysed by 3-hydroxyisobutyrate dehydrogenase: LRM40_00795.
- (S)-Methylmalonate semialdehyde <=> Propanoyl-CoA. (S)-Methylmalonate semialdehyde + CoA + NAD+ <=> Propanoyl-CoA + CO2 + NADH + H+ (R00935, EC 1.2.1.27). Catalysed by malonate-semialdehyde dehydrogenase (acetylating) / methylmalonate-semialdehyde dehydrogenase: LRM40_01195.
- (S)-Methylmalonate semialdehyde <=> L-3-Aminoisobutanoate. L-Alanine + (S)-Methylmalonate semialdehyde <=> Pyruvate + L-3-Aminoisobutanoate (R04187, EC 2.6.1.18). Catalysed by beta-alanine--pyruvate transaminase: LRM40_04525.
- D-Phenylalanine <=> Phenylpyruvate. D-Phenylalanine + H2O + Quinone <=> Phenylpyruvate + Ammonia + Hydroquinone (R01374, EC 1.4.5.1). Catalysed by D-amino-acid dehydrogenase: LRM40_01175, LRM40_11030, LRM40_20530.
- Phenylpyruvate <=> 2-Hydroxyphenylacetate. Phenylpyruvate + Oxygen <=> 2-Hydroxyphenylacetate + CO2 (R01372, EC 1.13.11.27). Catalysed by 4-hydroxyphenylpyruvate dioxygenase: hppD.
- D-Phenylalanine <=> Phenylpyruvate. D-Phenylalanine + 2-Oxoglutarate <=> Phenylpyruvate + D-Glutamate (R01582, EC 2.6.1.21). Catalysed by D-alanine transaminase: LRM40_02420.
- 2-Phenylacetamide <=> Phenylacetic acid. 2-Phenylacetamide + H2O <=> Phenylacetic acid + Ammonia (R02540, EC 3.5.1.4). Catalysed by amidase: LRM40_00205, LRM40_16230.
- 3-Fumarylpyruvate <=> Fumarate + Pyruvate. 3-Fumarylpyruvate + H2O <=> Fumarate + Pyruvate (R01085, EC 3.7.1.20). Catalysed by fumarylpyruvate hydrolase: LRM40_17035.
- L-Phenylalanine <=> 2-Phenylacetamide. L-Phenylalanine + Oxygen <=> 2-Phenylacetamide + CO2 (R00698, EC 1.11.1.21). Catalysed by catalase-peroxidase: katG (LRM40_16680).
- L-Phenylalanine <=> L-Tyrosine. Tetrahydrobiopterin + L-Phenylalanine + Oxygen <=> Dihydrobiopterin + L-Tyrosine + H2O (R01795, EC 1.14.16.1). Catalysed by phenylalanine-4-hydroxylase: phhA (LRM40_03610).
- 4-Hydroxyphenylacetate <=> 3,4-Dihydroxyphenylacetate. 4-Hydroxyphenylacetate + Oxygen + NADH + H+ <=> 3,4-Dihydroxyphenylacetate + NAD+ + H2O (R02698, EC 1.14.14.9). Catalysed by 4-hydroxyphenylacetate 3-hydroxylase, reductase component: LRM40_09910.
- 4-Coumaryl alcohol <=> p-Hydroxyphenyl lignin (R04007, EC 1.11.1.21). Catalysed by catalase-peroxidase: katG.
- Coniferyl alcohol <=> Guaiacyl lignin (R02596, EC 1.11.1.21). Catalysed by catalase-peroxidase: katG.
- Sinapyl alcohol <=> Syringyl lignin (R03919, EC 1.11.1.21). Catalysed by catalase-peroxidase: katG.
- Itaconate <=> Itaconyl-CoA. ATP + Itaconate + CoA <=> ADP + Orthophosphate + Itaconyl-CoA (R02404, EC 6.2.1.5). Catalysed by succinyl-CoA synthetase alpha subunit: sucD; succinyl-CoA synthetase beta subunit: sucC.
- D-Fructose 6-phosphate <=> D-Fructose 1,6-bisphosphate. Diphosphate + D-Fructose 6-phosphate <=> Orthophosphate + D-Fructose 1,6-bisphosphate (R00764, EC 2.7.1.90). Catalysed by ATP-dependent phosphofructokinase / diphosphate-dependent phosphofructokinase: LRM40_08920.
- GTP <=> Guanosine 3'-diphosphate 5'-triphosphate. ATP + GTP <=> AMP + Guanosine 3'-diphosphate 5'-triphosphate (R00429, EC 2.7.6.5). Catalysed by GTP pyrophosphokinase: LRM40_10740; GTP diphosphokinase / guanosine-3',5'-bis(diphosphate) 3'-diphosphatase: LRM40_07045.
- Guanosine 3'-diphosphate 5'-triphosphate <=> Guanosine 3',5'-bis(diphosphate). Guanosine 3'-diphosphate 5'-triphosphate + H2O <=> Guanosine 3',5'-bis(diphosphate) + Orthophosphate (R03409, EC 3.6.1.11, 3.6.1.40). Catalysed by exopolyphosphatase / guanosine-5'-triphosphate,3'-diphosphate pyrophosphatase: LRM40_06700.
- Guanosine 3',5'-bis(diphosphate) <=> GDP. Guanosine 3',5'-bis(diphosphate) + H2O <=> GDP + Diphosphate (R00336, EC 3.1.7.2). Catalysed by GTP diphosphokinase / guanosine-3',5'-bis(diphosphate) 3'-diphosphatase: LRM40_07045.
- GDP <=> GTP. GTP + Pyruvate <=> GDP + Phosphoenolpyruvate (R00430, EC 2.7.1.40). Catalysed by pyruvate kinase: pyk.
- GTP <=> 3',5'-Cyclic GMP. GTP <=> 3',5'-Cyclic GMP + Diphosphate (R00434, EC 4.6.1.1). Catalysed by adenylate cyclase: LRM40_10860, LRM40_16890.
- Xanthosine 5'-phosphate <=> Xanthosine. Xanthosine 5'-phosphate + H2O <=> Xanthosine + Orthophosphate (R02719, EC 3.1.3.5). Catalysed by 5'-nucleotidase: LRM40_01420, LRM40_04860, LRM40_14415; 5'/3'-nucleotidase: surE.
- dGTP <=> dGMP. dGTP + H2O <=> dGMP + Diphosphate (R01855, EC 3.6.1.-). Catalysed by XTP/dITP diphosphohydrolase: LRM40_07080.
- dGTP <=> Deoxyguanosine. dGTP + H2O <=> Deoxyguanosine + Triphosphate (R01856, EC 3.1.5.1). Catalysed by dGTPase: LRM40_03920, LRM40_15860.
- Deoxyguanosine <=> dGMP. dGMP + H2O <=> Deoxyguanosine + Orthophosphate (R01968, EC 3.1.3.5). Catalysed by 5'-nucleotidase: LRM40_01420, LRM40_04860, LRM40_14415; 5'/3'-nucleotidase: surE.
- Dihydrofolate <=> Folate. Dihydrofolate + NAD+ <=> Folate + NADH + H+ (R02235, EC 1.5.1.3). Catalysed by dihydrofolate reductase: LRM40_11795.
- Folate <=> Tetrahydrofolate. Tetrahydrofolate + 2 NAD+ <=> Folate + 2 NADH + 2 H+ (R00937, EC 1.5.1.3). Catalysed by dihydrofolate reductase: LRM40_11795.
- Tetrahydrofolate <=> 10-Formyltetrahydrofolate. 10-Formyltetrahydrofolate + H2O <=> Formate + Tetrahydrofolate (R00944, EC 3.5.1.10). Catalysed by formyltetrahydrofolate deformylase: purU (LRM40_01710).
